Cardiolipin Biosynthesis CL(12:0/i-14:0/a-21:0/24:0) (SMP0193727)

Organism: Homo sapiens
Category: Metabolite Pathway / Metabolic

Summary
Cardiolipin (CL) is an important component of the inner mitochondrial membrane where it constitutes about 20% of the total lipid composition. It is essential for the optimal function of numerous enzymes that are involved in mitochondrial energy metabolism (Wikipedia). Cardiolipin biosynthesis occurs mainly in the mitochondria, but there also exists an alternative synthesis route for CDP-diacylglycerol that takes place in the endoplasmic reticulum. This second route may supplement this pathway. All membrane-localized enzymes are coloured dark green in the image. First, dihydroxyacetone phosphate (or glycerone phosphate) from glycolysis is used by the cytosolic enzyme glycerol-3-phosphate dehydrogenase [NAD(+)] to synthesize sn-glycerol 3-phosphate. Second, the mitochondrial outer membrane enzyme glycerol-3-phosphate acyltransferase esterifies an acyl-group to the sn-1 position of sn-glycerol 3-phosphate to form 1-acyl-sn-glycerol 3-phosphate (lysophosphatidic acid or LPA). Third, the enzyme 1-acyl-sn-glycerol-3-phosphate acyltransferase converts LPA into phosphatidic acid (PA or 1,2-diacyl-sn-glycerol 3-phosphate) by esterifying an acyl-group to the sn-2 position of the glycerol backbone. PA is then transferred to the inner mitochondrial membrane to continue cardiolipin synthesis. Fourth, magnesium-dependent phosphatidate cytidylyltransferase catalyzes the conversion of PA into CDP-diacylglycerol. Fifth, CDP-diacylglycerol--glycerol-3-phosphate 3-phosphatidyltransferase synthesizes phosphatidylglycerophosphate (PGP). Sixth, phosphatidylglycerophosphatase and protein-tyrosine phosphatase dephosphorylates PGP to form phosphatidylglycerol (PG). Last, cardiolipin synthase catalyzes the synthesis of cardiolipin by transferring a phosphatidyl group from a second CDP-diacylglycerol to PG. It requires a divalent metal cation cofactor.

References
PMID 16678169, PMID 21173190, PMID 22409430, PMID 16460752, PMID 24549054, PMID 7772607, PMID 14702039, PMID 17974005